Terpenoid backbone biosynthesis in Clostridium sp. CAG:571
Subsystem of 1262822.0 (lanl/friendlyNets), a genome-scale metabolic model of Clostridium sp. CAG:571. It holds 13 reactions and 2 genes.
The model file names no subsystems; reactions are grouped by the subsystem or pathway that their identifiers have in BiGG, VMH, KEGG or MetaCyc, so a group may be only a fragment of its pathway.

reaction | equation | compartment | EC | gene rule | PMID
rxn03958_c0: 1-Deoxy-D-xylulose-5-phosphate isomeroreductase | NADPH + H+ + 1-deoxy-D-xylulose5-phosphate -> 2-C-methyl-D-erythritol4-phosphate + NADP | cytosol | 1.1.1.267 | - | -
rxn03907_c0: CTP: 2-C-Methyl-D-erythritol 4-phosphate cytidylyltransferase | CTP + 2-C-methyl-D-erythritol4-phosphate -> PPi + 4--cytidine5-diphospho-2-C-methyl-D-erythritol | cytosol | 2.7.7.60 | - | -
rxn03908_c0: ATP:4-(Cytidine 5'-diphospho)-2-C-methyl-D-erythritol 2-phosphotransferase | 4--cytidine5-diphospho-2-C-methyl-D-erythritol + ATP -> ADP + H+ + 2-phospho-4--cytidine5-diphospho-2-C-methyl-D-erythritol | cytosol | 2.7.1.148 | - | -
rxn03910_c0: 2-Phospho-4-(cytidine 5'-diphospho)-2-C-methyl-D-erythritol CMP-lyase (cyclizing) | 2-phospho-4--cytidine5-diphospho-2-C-methyl-D-erythritol -> CMP + 2-C-methyl-D-erythritol2-4-cyclodiphosphate | cytosol | 4.6.1.12 | - | -
rxn14070_c0: (E)-4-hydroxy-3-methylbut-2-en-1-yl-diphosphate:oxidized ferredoxinoxidoreductase (hydrating) | 2 H+ + 2-C-methyl-D-erythritol2-4-cyclodiphosphate + 2 Reducedferredoxin -> H2O + 1-Hydroxy-2-methyl-2-butenyl 4-diphosphate + 2 Oxidizedferredoxin | cytosol | 1.17.7.1 | - | -
rxn08352_c0: 1-hydroxy-2-methyl-2-(E)-butenyl 4-diphosphate reductase (dmpp) | 1-Hydroxy-2-methyl-2-butenyl 4-diphosphate + NADH + H+ -> DMAPP + H2O + NAD | cytosol | 1.17.1.2 | CDA16870.1 | -
rxn01213_c0: Dimethylallyl-diphosphate:isopentenyl-diphosphate | Isopentenyldiphosphate + DMAPP -> PPi + H+ + Geranyldiphosphate | cytosol | 2.5.1.1 | - | -
rxn01466_c0: Geranyl-diphosphate:isopentenyl-diphosphate geranyltrans-transferase | Geranyldiphosphate + Isopentenyldiphosphate -> PPi + H+ + Farnesyldiphosphate | cytosol | 2.5.1.10 | CDA16129.1 | -
rxn16108_c0: (2E,6E)-farnesyl-diphosphate:isopentenyl-diphosphate farnesyltranstransferase (adding 4 isopentenyl units) | 4 Isopentenyldiphosphate + Farnesyldiphosphate -> 4 PPi + 4 H+ + all-trans-Heptaprenyl diphosphate | cytosol | 2.5.1.30 | - | -
rxn04113_c0: isopentenyl-diphosphate:NAD(P)+ oxidoreductase | NADPH + H+ + 1-Hydroxy-2-methyl-2-butenyl 4-diphosphate -> H2O + NADP + Isopentenyldiphosphate | cytosol | 1.17.1.2 | CDA16870.1 | -
rxn04308_c0: (2E,6E)-farnesyl-diphosphate:isopentenyl-diphosphate cistransferase (adding 8 isopentenyl units) | 7 Isopentenyldiphosphate + trans,trans,cis-Geranylgeranyl diphosphate -> 7 PPi + 7 H+ + Bactoprenyl diphosphate | cytosol | 2.5.1.31 | - | -
rxn01501_c0: (R)-Mevalonate:NADP+ oxidoreductase (CoA acylating) | 2 NADPH + 2 H+ + HMG-CoA -> Mevalonic acid + 2 NADP + CoA | cytosol | 1.1.1.34 | - | -
rxn20839_c0: isopentenyl phosphate kinase | ATP + H+ + Isopentenyl phosphate -> ADP + Isopentenyldiphosphate | cytosol | 2.7.4.-, 2.7.4.26 | - | -